Thiamine Metabolism in an organism or community that the file does not name
Subsystem of A. oryzae genome-scale model (opencobra/cobratoolbox), a genome-scale metabolic model of an organism or community that the file does not name. It holds 10 reactions and 5 genes.

1. Thiamine biosynthesis protein (ThiC)
   5-amino-1-(5-phospho-D-ribosyl)imidazole_C8H14N3O7P → 4-amino-5-hydroxymethyl-2-methylpyrimidine_C6H9N3O  (cytosol)

2. Hydroxymethylpyrimidine kinase, EC 2.7.1.49
   4-amino-5-hydroxymethyl-2-methylpyrimidine_C6H9N3O + ATP_C10H16N5O13P3 → ADP_C10H15N5O10P2 + 4-amino-2-methyl-5-phosphomethylpyrimidine_C6H10N3O4P  (cytosol)

3. Thiamine-phosphate kinase, EC 2.7.4.16
   ATP_C10H16N5O13P3 + thiamin monophosphate_C12H17N4O4PS ⇌ ADP_C10H15N5O10P2 + thiamin diphosphate_C12H18N4O7P2S  (cytosol)

4. Phosphomethylpyrimidine kinase, EC 2.7.4.7
   4-amino-2-methyl-5-phosphomethylpyrimidine_C6H10N3O4P + ATP_C10H16N5O13P3 → ADP_C10H15N5O10P2 + 4-amino-2-methyl-5-diphosphomethylpyrimidine_C6H11N3O7P2  (cytosol)
   Genes: AO090011000561

5. Hydroxyethylthiazole kinase, EC 2.5.1.3
   4-amino-2-methyl-5-diphosphomethylpyrimidine_C6H11N3O7P2 + 4-methyl-5-(2-phosphonooxyethyl)thiazole_C6H10NO4PS → diphosphate_H4O7P2 + thiamin monophosphate_C12H17N4O4PS  (cytosol)
   Genes: AO090011000799

6. Phosphomethylpyrimidine kinase, EC 2.7.4.7
   4-amino-2-methyl-5-phosphomethylpyrimidine_C6H10N3O4P + ATP_C10H16N5O13P3 → ADP_C10H15N5O10P2 + 4-amino-2-methyl-5-diphosphomethylpyrimidine_C6H11N3O7P2  (cytosol)
   Genes: ZY087836

7. Hydroxyethylthiazole kinase, EC 2.7.1.50
   ATP_C10H16N5O13P3 + 5-(2-hydroxyethyl)-4-methylthiazole_C6H9NOS → ADP_C10H15N5O10P2 + 4-methyl-5-(2-phosphonooxyethyl)thiazole_C6H10NO4PS  (cytosol)
   Genes: AO090011000799

8. Thiamine kinase, EC 2.7.1.89
   ATP_C10H16N5O13P3 + thiamin_C12H17N4OS → ADP_C10H15N5O10P2 + thiamin monophosphate_C12H17N4O4PS  (cytosol)

9. Thiamine pyrophosphokinase, EC 2.7.6.2
   ATP_C10H16N5O13P3 + thiamin_C12H17N4OS → AMP_C10H14N5O7P + thiamin diphosphate_C12H18N4O7P2S  (cytosol)
   Genes: AO090012000697

10. Thiamine pyrophosphokinase, EC 2.7.6.2
   ATP_C10H16N5O13P3 + thiamin_C12H17N4OS → AMP_C10H14N5O7P + thiamin diphosphate_C12H18N4O7P2S  (cytosol)
   Genes: AO090026000733

Genes: AO090011000561, ZY087836, AO090011000799, AO090012000697, AO090026000733